Metabolic pathways - Pseudosulfitobacter sp. DSM 107133 (part 2 of 2)
KEGG pathway psdm01100
Organism: Pseudosulfitobacter sp. DSM 107133
The steps and any description are KEGG's general ones. This genome's genes are matched to them by orthology.
Only part of this genome's gene assignments is listed here.

## Further reactions
- 2-Dehydro-3-deoxy-D-arabino-heptonate 7-phosphate <=> 3-Dehydroquinate. 2-Dehydro-3-deoxy-D-arabino-heptonate 7-phosphate <=> 3-Dehydroquinate + Orthophosphate (R03083, EC 4.2.3.4). Catalysed by 3-dehydroquinate synthase: aroB (DSM107133_02213).
- Acetate <=> Acetyl-CoA. ATP + Acetate + CoA <=> AMP + Diphosphate + Acetyl-CoA (R00235, EC 6.2.1.1). Catalysed by acetyl-CoA synthetase: acsA_1 (DSM107133_01452), acsA_3 (DSM107133_02382).
- L-Gulonate <=> L-Gulono-1,4-lactone. L-Gulono-1,4-lactone + H2O <=> L-Gulonate (R02933, EC 3.1.1.17). Catalysed by gluconolactonase: gnl (DSM107133_04951).
- O-Phospho-4-hydroxy-L-threonine <=> 2-Amino-3-oxo-4-phosphonooxybutyrate. O-Phospho-4-hydroxy-L-threonine + NAD+ <=> 2-Amino-3-oxo-4-phosphonooxybutyrate + NADH + H+ (R05681, EC 1.1.1.262). Catalysed by 4-hydroxythreonine-4-phosphate dehydrogenase: pdxA (DSM107133_01800).
- 2-Amino-3-oxo-4-phosphonooxybutyrate <=> 3-Amino-2-oxopropyl phosphate. 2-Amino-3-oxo-4-phosphonooxybutyrate <=> 3-Amino-2-oxopropyl phosphate + CO2 (R07406, EC 1.1.1.262). Catalysed by 4-hydroxythreonine-4-phosphate dehydrogenase: pdxA.
- D-Galactonate <=> 2-Dehydro-3-deoxy-D-galactonate. D-Galactonate <=> 2-Dehydro-3-deoxy-D-galactonate + H2O (R03033, EC 4.2.1.6). Catalysed by galactonate dehydratase: dgoD (DSM107133_02733).
- Uracil <=> 5,6-Dihydrouracil. 5,6-Dihydrouracil + NAD+ <=> Uracil + NADH + H+ (R00977, EC 1.3.1.1). Catalysed by dihydropyrimidine dehydrogenase (NAD+) subunit PreA: preA (DSM107133_00470).
- Thymine <=> (R)-5,6-Dihydrothymine. (R)-5,6-Dihydrothymine + NAD+ <=> Thymine + NADH + H+ (R11026, EC 1.3.1.1). Catalysed by dihydropyrimidine dehydrogenase (NAD+) subunit PreA: preA.
- Orotate + 5-Phospho-alpha-D-ribose 1-diphosphate <=> Orotidine 5'-phosphate. Orotidine 5'-phosphate + Diphosphate <=> Orotate + 5-Phospho-alpha-D-ribose 1-diphosphate (R01870, EC 2.4.2.10). Catalysed by orotate phosphoribosyltransferase: pyrE (DSM107133_02310).
- Urocanate <=> 4-Imidazolone-5-propanoate. 4-Imidazolone-5-propanoate <=> Urocanate + H2O (R02914, EC 4.2.1.49). Catalysed by urocanate hydratase: hutU (DSM107133_01300).
- L-Threonine <=> 2-Oxobutanoate. L-Threonine <=> 2-Oxobutanoate + Ammonia (R00996, EC 4.3.1.19). Catalysed by threonine dehydratase: ilvA (DSM107133_00066), thadh_1 (DSM107133_02727).
- 7,8-Dihydroneopterin 3'-triphosphate <=> 6-Pyruvoyltetrahydropterin. 7,8-Dihydroneopterin 3'-triphosphate <=> 6-Pyruvoyltetrahydropterin + Triphosphate (R04286, EC 4.2.3.12). Catalysed by 6-pyruvoyltetrahydropterin/6-carboxytetrahydropterin synthase: queD.
- L-Serine <=> O-Acetyl-L-serine. L-Serine + Acetyl-CoA <=> O-Acetyl-L-serine + CoA (R00586, EC 2.3.1.30). Catalysed by serine O-acetyltransferase: cysE (DSM107133_01580).
- dTMP <=> dTDP. ATP + dTMP <=> ADP + dTDP (R02094, EC 2.7.4.9). Catalysed by dTMP kinase: tmk (DSM107133_02628).
- Chorismate <=> Anthranilate. Chorismate + Ammonia <=> Anthranilate + Pyruvate + H2O (R00985, EC 4.1.3.27). Catalysed by anthranilate synthase component I: trpE (DSM107133_02267); anthranilate synthase component II: trpG (DSM107133_02270).
- Chorismate <=> Anthranilate. Chorismate + L-Glutamine <=> Anthranilate + Pyruvate + L-Glutamate (R00986, EC 4.1.3.27). Catalysed by anthranilate synthase component I: trpE; anthranilate synthase component II: trpG.
- L-Tyrosine <=> 3-(4-Hydroxyphenyl)pyruvate. L-Tyrosine + 2-Oxoglutarate <=> 3-(4-Hydroxyphenyl)pyruvate + L-Glutamate (R00734, EC 2.6.1.9). Catalysed by histidinol-phosphate aminotransferase: hisC_1, hisC_2.
- 4-Maleylacetoacetate <=> 4-Fumarylacetoacetate (R03181, EC 5.2.1.2). Catalysed by maleylacetoacetate isomerase: nagL (DSM107133_00100).
- 3-Oxopropanoate <=> Acetyl-CoA. 3-Oxopropanoate + CoA + NAD+ <=> Acetyl-CoA + CO2 + NADH + H+ (R00705, EC 1.2.1.18, 1.2.1.27). Catalysed by malonate-semialdehyde dehydrogenase (acetylating) / methylmalonate-semialdehyde dehydrogenase: bauC (DSM107133_01610).
- 3-Oxopropanoate <=> Acetyl-CoA. 3-Oxopropanoate + CoA + NADP+ <=> Acetyl-CoA + CO2 + NADPH + H+ (R00706, EC 1.2.1.18). Catalysed by malonate-semialdehyde dehydrogenase (acetylating) / methylmalonate-semialdehyde dehydrogenase: bauC.
- Acetyl-CoA + Malonyl-[acyl-carrier protein] <=> Acetoacetyl-[acp]. Acetyl-CoA + Malonyl-[acyl-carrier protein] <=> Acetoacetyl-[acp] + CoA + CO2 (R10707, EC 2.3.1.180). Catalysed by 3-oxoacyl-[acyl-carrier-protein] synthase III: fabH (DSM107133_01762).
- GTP <=> (8S)-3',8-Cyclo-7,8-dihydroguanosine 5'-triphosphate. GTP + S-Adenosyl-L-methionine + Reduced acceptor <=> (8S)-3',8-Cyclo-7,8-dihydroguanosine 5'-triphosphate + 5'-Deoxyadenosine + L-Methionine + Acceptor (R09394, EC 4.1.99.22). Catalysed by GTP 3',8-cyclase: moaA (DSM107133_02398).
- Molybdopterin <=> Adenylated molybdopterin. ATP + Molybdopterin <=> Diphosphate + Adenylated molybdopterin (R09726, EC 2.7.7.75). Catalysed by molybdopterin adenylyltransferase: moaB (DSM107133_02899).
- N,N-Dimethylglycine <=> Sarcosine. N,N-Dimethylglycine + Tetrahydrofolate + Electron-transferring flavoprotein <=> Sarcosine + 5,10-Methylenetetrahydrofolate + Reduced electron-transferring flavoprotein (R01565, EC 1.5.8.4). Catalysed by dimethylglycine dehydrogenase: abo_5 (DSM107133_02221).
- Sarcosine <=> Glycine. Sarcosine + H2O + Oxygen <=> Glycine + Formaldehyde + Hydrogen peroxide (R00610, EC 1.5.3.1). Catalysed by sarcosine oxidase, subunit delta: soxD_1 (DSM107133_01470), soxD_3 (DSM107133_03986); sarcosine oxidase, subunit gamma: soxG_1 (DSM107133_01472), soxG_2 (DSM107133_03984).
- Sarcosine <=> Glycine. Sarcosine + Tetrahydrofolate + Oxygen <=> Glycine + 5,10-Methylenetetrahydrofolate + Hydrogen peroxide (R12967, EC 1.5.3.24). Catalysed by sarcosine oxidase, subunit delta: soxD_1, soxD_3; sarcosine oxidase, subunit gamma: soxG_1, soxG_2.
- L-Serine <=> Pyruvate. L-Serine <=> Pyruvate + Ammonia (R00220, EC 4.3.1.19). Catalysed by threonine dehydratase: ilvA, thadh_1.
- dTDP-glucose <=> dTDP-4-oxo-6-deoxy-D-glucose. dTDP-glucose <=> dTDP-4-oxo-6-deoxy-D-glucose + H2O (R06513, EC 4.2.1.46). Catalysed by dTDP-glucose 4,6-dehydratase: rffG (DSM107133_04033).
- IMP <=> N6-(1,2-Dicarboxyethyl)-AMP. GTP + IMP + L-Aspartate <=> GDP + Orthophosphate + N6-(1,2-Dicarboxyethyl)-AMP (R01135, EC 6.3.4.4). Catalysed by adenylosuccinate synthase: purA (DSM107133_01189).
- Xanthosine 5'-phosphate <=> GMP. ATP + Xanthosine 5'-phosphate + Ammonia <=> AMP + Diphosphate + GMP (R01230, EC 6.3.5.2). Catalysed by GMP synthase (glutamine-hydrolysing): guaA_2 (DSM107133_02163).
- Xanthosine 5'-phosphate <=> GMP. ATP + Xanthosine 5'-phosphate + L-Glutamine + H2O <=> AMP + Diphosphate + GMP + L-Glutamate (R01231, EC 6.3.5.2). Catalysed by GMP synthase (glutamine-hydrolysing): guaA_2.
- UTP <=> CTP. ATP + UTP + Ammonia <=> ADP + Orthophosphate + CTP (R00571, EC 6.3.4.2). Catalysed by CTP synthase: pyrG (DSM107133_01183).
- UTP <=> CTP. ATP + UTP + L-Glutamine + H2O <=> ADP + Orthophosphate + CTP + L-Glutamate (R00573, EC 6.3.4.2). Catalysed by CTP synthase: pyrG.
- 1D-myo-Inositol 3-phosphate <=> myo-Inositol. 1D-myo-Inositol 3-phosphate + H2O <=> myo-Inositol + Orthophosphate (R01187, EC 3.1.3.25). Catalysed by myo-inositol-1(or 4)-monophosphatase: suhB_1 (DSM107133_01437).
- Sulfate <=> Adenylyl sulfate. ATP + Sulfate <=> Diphosphate + Adenylyl sulfate (R00529, EC 2.7.7.4). Catalysed by sulfate adenylyltransferase: sat/cysC (DSM107133_02807).
- [Protein]-S8-aminomethyldihydrolipoyllysine + Tetrahydrofolate <=> Dihydrolipoylprotein + 5,10-Methylenetetrahydrofolate + Ammonia (R04125, EC 2.1.2.10). Catalysed by glycine cleavage system T protein (aminomethyltransferase): gcvT.
- Phenylpyruvate <=> L-Phenylalanine. L-Phenylalanine + 2-Oxoglutarate <=> Phenylpyruvate + L-Glutamate (R00694, EC 2.6.1.9). Catalysed by histidinol-phosphate aminotransferase: hisC_1, hisC_2.
- alpha-D-Glucose 6-phosphate <=> D-Glucose 1-phosphate. D-Glucose 1-phosphate <=> alpha-D-Glucose 6-phosphate (R00959, EC 5.4.2.2). Catalysed by phosphoglucomutase: pgm (DSM107133_02040).
- D-Glucose 1-phosphate <=> D-Glucose 6-phosphate (R08639, EC 5.4.2.2). Catalysed by phosphoglucomutase: pgm.
- Ubiquinone + NADH + H+ => Ubiquinol + NAD+. Ubiquinone + NADH + H+ + 4 H+ <=> Ubiquinol + NAD+ + 4 H+ (R11945, EC 7.1.1.2). Catalysed by NADH-quinone oxidoreductase subunit A: ndhC (DSM107133_02371); NADH-quinone oxidoreductase subunit D: nuoD (DSM107133_02366); NADH-quinone oxidoreductase subunit F: nqo1_2 (DSM107133_02362); NADH-quinone oxidoreductase subunit H: nuoH (DSM107133_02356); NADH-quinone oxidoreductase subunit I: nuoI (DSM107133_02355); NADH-quinone oxidoreductase subunit J: nuoJ (DSM107133_02353); NADH-quinone oxidoreductase subunit L: nuoL (DSM107133_02350); NADH-quinone oxidoreductase subunit M: nuoM (DSM107133_02349).
- D-Ribose 5-phosphate <=> 5-Phospho-alpha-D-ribose 1-diphosphate. ATP + D-Ribose 5-phosphate <=> AMP + 5-Phospho-alpha-D-ribose 1-diphosphate (R01049, EC 2.7.6.1). Catalysed by ribose-phosphate pyrophosphokinase: prs (DSM107133_02834).
- 2-Oxoadipate <=> Glutaryl-CoA. 2-Oxoadipate + CoA + NAD+ <=> Glutaryl-CoA + CO2 + NADH + H+ (R01933, EC 1.2.1.-). Catalysed by 2-oxoglutarate dehydrogenase E2 component (dihydrolipoamide succinyltransferase): sucB (DSM107133_00751).
- 3-Dehydroshikimate <=> 3,4-Dihydroxybenzoate. 3-Dehydroshikimate <=> 3,4-Dihydroxybenzoate + H2O (R01627, EC 4.2.1.118). Catalysed by 3-dehydroshikimate dehydratase: lly (DSM107133_03866).
- Malonyl-[acyl-carrier protein] + Hexadecanoyl-[acp] <=> 3-Oxostearoyl-[acp]. Hexadecanoyl-[acp] + Malonyl-[acyl-carrier protein] <=> 3-Oxostearoyl-[acp] + Acyl-carrier protein + CO2 (R07762, EC 2.3.1.179, 2.3.1.41). Catalysed by 3-oxoacyl-[acyl-carrier-protein] synthase I: fabB; 3-oxoacyl-[acyl-carrier-protein] synthase II: fabF_1.
- (2E)-Octadecenoyl-[acp] <=> Octadecanoyl-[acyl-carrier protein]. (2E)-Octadecenoyl-[acp] + NADH + H+ <=> Octadecanoyl-[acyl-carrier protein] + NAD+ (R07765, EC 1.3.1.9). Catalysed by enoyl-[acyl-carrier protein] reductase I: fabI_2, fabI_3.
- Retinol <=> Retinal. Retinol + NAD+ <=> Retinal + NADH + H+ (R02124, EC 1.1.1.1). Catalysed by S-(hydroxymethyl)glutathione dehydrogenase / alcohol dehydrogenase: flhA_1 (DSM107133_00969).
- Pantetheine 4'-phosphate <=> Dephospho-CoA. Dephospho-CoA + H2O <=> Pantetheine 4'-phosphate + AMP (R03036, EC 3.6.1.9). Catalysed by nucleoside triphosphate diphosphatase: mazG (DSM107133_01790).
- Acetoacetyl-CoA <=> Acetoacetate. Succinyl-CoA + Acetoacetate <=> Succinate + Acetoacetyl-CoA (R00410, EC 2.8.3.5). Catalysed by 3-oxoacid CoA-transferase subunit B: scoB (DSM107133_01361).
- L-Glutamate <=> L-Glutamine. L-Glutamine + H2O <=> L-Glutamate + Ammonia (R00256, EC 6.3.5.5). Catalysed by carbamoyl-phosphate synthase large subunit: carB; carbamoyl-phosphate synthase small subunit: carA.
- L-Glutamate <=> D-Glutamate (R00260, EC 5.1.1.3). Catalysed by glutamate racemase: murI (DSM107133_02292).
- 2-Oxoglutarate <=> L-Glutamate. 2 L-Glutamate + NADP+ <=> L-Glutamine + 2-Oxoglutarate + NADPH + H+ (R00114, EC 1.4.1.13). Catalysed by glutamate synthase (NADPH) large chain: gltB.
- L-Glutamate <=> (S)-1-Pyrroline-5-carboxylate. (S)-1-Pyrroline-5-carboxylate + NAD+ + 2 H2O <=> L-Glutamate + NADH + H+ (R00707, EC 1.2.1.88). Catalysed by RHH-type transcriptional regulator, proline utilization regulon repressor / proline dehydrogenase / delta 1-pyrroline-5-carboxylate dehydrogenase: putA.
- 2-Oxoglutarate <=> L-Glutamate. L-Glutamate + NAD+ + H2O <=> 2-Oxoglutarate + Ammonia + NADH + H+ (R00243, EC 1.4.1.3). Catalysed by glutamate dehydrogenase (NAD(P)+): gdhA.
- L-erythro-4-Hydroxyglutamate <=> L-1-Pyrroline-3-hydroxy-5-carboxylate. L-1-Pyrroline-3-hydroxy-5-carboxylate + NAD+ + 2 H2O <=> L-erythro-4-Hydroxyglutamate + NADH + H+ (R04444, EC 1.2.1.88). Catalysed by RHH-type transcriptional regulator, proline utilization regulon repressor / proline dehydrogenase / delta 1-pyrroline-5-carboxylate dehydrogenase: putA.
- L-erythro-4-Hydroxyglutamate <=> L-1-Pyrroline-3-hydroxy-5-carboxylate. L-1-Pyrroline-3-hydroxy-5-carboxylate + NADP+ + 2 H2O <=> L-erythro-4-Hydroxyglutamate + NADPH + H+ (R04445, EC 1.2.1.88). Catalysed by RHH-type transcriptional regulator, proline utilization regulon repressor / proline dehydrogenase / delta 1-pyrroline-5-carboxylate dehydrogenase: putA.
- L-erythro-4-Hydroxyglutamate <=> L-4-Hydroxyglutamate semialdehyde. L-erythro-4-Hydroxyglutamate + NADH + H+ <=> L-4-Hydroxyglutamate semialdehyde + NAD+ + H2O (R05051, EC 1.2.1.88). Catalysed by RHH-type transcriptional regulator, proline utilization regulon repressor / proline dehydrogenase / delta 1-pyrroline-5-carboxylate dehydrogenase: putA.
- Glycine <=> L-2-Amino-3-oxobutanoic acid. Acetyl-CoA + Glycine <=> CoA + L-2-Amino-3-oxobutanoic acid (R00371, EC 2.3.1.29). Catalysed by glycine C-acetyltransferase: kbl (DSM107133_03633).
- Acetate <=> Acetyl adenylate. ATP + Acetate <=> Diphosphate + Acetyl adenylate (R00316, EC 6.2.1.1). Catalysed by acetyl-CoA synthetase: acsA_1, acsA_3.
- Acetyl adenylate <=> Acetyl-CoA. Acetyl adenylate + CoA <=> AMP + Acetyl-CoA (R00236, EC 6.2.1.1). Catalysed by acetyl-CoA synthetase: acsA_1, acsA_3.
- Acetaldehyde <=> Acetate. Acetaldehyde + NADP+ + H2O <=> Acetate + NADPH + H+ (R00711, EC 1.2.1.-). Catalysed by aldehyde dehydrogenase: ald1_1 (DSM107133_03972), ald1_2 (DSM107133_04740).
- Methylphosphonate <=> alpha-D-Ribose 1-methylphosphonate 5-triphosphate. ATP + Methylphosphonate <=> alpha-D-Ribose 1-methylphosphonate 5-triphosphate + Adenine (R10185, EC 2.7.8.37). Catalysed by alpha-D-ribose 1-methylphosphonate 5-triphosphate synthase subunit PhnH: phnH (DSM107133_00899); alpha-D-ribose 1-methylphosphonate 5-triphosphate synthase subunit PhnG: phnG (DSM107133_00900).
- alpha-D-Ribose 1-methylphosphonate 5-triphosphate <=> alpha-D-Ribose 1-methylphosphonate 5-phosphate. alpha-D-Ribose 1-methylphosphonate 5-triphosphate + H2O <=> alpha-D-Ribose 1-methylphosphonate 5-phosphate + Diphosphate (R10186, EC 3.6.1.63). Catalysed by alpha-D-ribose 1-methylphosphonate 5-triphosphate diphosphatase: phnM_1 (DSM107133_00893).
- Pyruvate <=> Acetyl-CoA. Pyruvate + CoA + NAD+ <=> Acetyl-CoA + CO2 + NADH + H+ (R00209, EC 1.2.1.104). Catalysed by pyruvate dehydrogenase E1 component subunit beta: bfmBAB (DSM107133_01582); pyruvate dehydrogenase E1 component: aceE (DSM107133_03854).
- D-Alanine <=> D-Alanyl-D-alanine. ATP + 2 D-Alanine <=> ADP + Orthophosphate + D-Alanyl-D-alanine (R01150, EC 6.3.2.4). Catalysed by D-alanine-D-alanine ligase: ddlB (DSM107133_02443).
- Phosphoenolpyruvate <=> Pyruvate. Nucleoside triphosphate + Pyruvate <=> NDP + Phosphoenolpyruvate (R02320, EC 2.7.1.40). Catalysed by pyruvate kinase: ttuE.
- 2-Oxoglutarate <=> Succinyl-CoA. 2-Oxoglutarate + CoA + NAD+ <=> Succinyl-CoA + CO2 + NADH + H+ (R08549, EC 1.2.1.105). Catalysed by 2-oxoglutarate dehydrogenase E1 component: sucA (DSM107133_00752); 2-oxoglutarate dehydrogenase E2 component (dihydrolipoamide succinyltransferase): sucB.
- 2-Hydroxy-6-oxoocta-2,4,7-trienoate <=> 3-Vinylcatechol. 3-Vinylcatechol + Oxygen <=> 2-Hydroxy-6-oxoocta-2,4,7-trienoate (R05404, EC 1.13.11.2). Catalysed by catechol 2,3-dioxygenase: catE.
- 2-Methylpropanoyl-CoA <=> 2-Methylprop-2-enoyl-CoA. 2-Methylpropanoyl-CoA + Acceptor <=> 2-Methylprop-2-enoyl-CoA + Reduced acceptor (R02661, EC 1.3.8.7). Catalysed by acyl-CoA dehydrogenase: mmgC_1, mmgC_2.
- (S)-3-Hydroxyisobutyrate <=> (S)-Methylmalonate semialdehyde. (S)-3-Hydroxyisobutyrate + NAD+ <=> (S)-Methylmalonate semialdehyde + NADH + H+ (R05066, EC 1.1.1.31). Catalysed by 3-hydroxyisobutyrate dehydrogenase: mmsB (DSM107133_01607).
- (S)-Methylmalonate semialdehyde <=> Propanoyl-CoA. (S)-Methylmalonate semialdehyde + CoA + NAD+ <=> Propanoyl-CoA + CO2 + NADH + H+ (R00935, EC 1.2.1.27). Catalysed by malonate-semialdehyde dehydrogenase (acetylating) / methylmalonate-semialdehyde dehydrogenase: bauC.
- 2,5-Dihydroxybenzoate <=> Maleylpyruvate. 2,5-Dihydroxybenzoate + Oxygen <=> Maleylpyruvate (R02656, EC 1.13.11.4). Catalysed by gentisate 1,2-dioxygenase: sdgD (DSM107133_03998).
- Itaconate <=> Itaconyl-CoA. ATP + Itaconate + CoA <=> ADP + Orthophosphate + Itaconyl-CoA (R02404, EC 6.2.1.5). Catalysed by succinyl-CoA synthetase alpha subunit: sucD; succinyl-CoA synthetase beta subunit: sucC.
- GTP <=> GMP. GTP + H2O <=> GMP + Diphosphate (R00426, EC 3.6.1.9). Catalysed by nucleoside triphosphate diphosphatase: mazG.
- GTP <=> Guanosine 3'-diphosphate 5'-triphosphate. ATP + GTP <=> AMP + Guanosine 3'-diphosphate 5'-triphosphate (R00429, EC 2.7.6.5). Catalysed by GTP diphosphokinase / guanosine-3',5'-bis(diphosphate) 3'-diphosphatase: rsh (DSM107133_03137).
- Guanosine 3',5'-bis(diphosphate) <=> GDP. Guanosine 3',5'-bis(diphosphate) + H2O <=> GDP + Diphosphate (R00336, EC 3.1.7.2). Catalysed by GTP diphosphokinase / guanosine-3',5'-bis(diphosphate) 3'-diphosphatase: rsh.
- GDP <=> GTP. GTP + Pyruvate <=> GDP + Phosphoenolpyruvate (R00430, EC 2.7.1.40). Catalysed by pyruvate kinase: ttuE.
- Guanine <=> GMP. GMP + Diphosphate <=> Guanine + 5-Phospho-alpha-D-ribose 1-diphosphate (R01229, EC 2.4.2.8). Catalysed by hypoxanthine phosphoribosyltransferase: hpt (DSM107133_02155).
- Xanthine <=> Xanthosine 5'-phosphate. Xanthosine 5'-phosphate + Diphosphate <=> Xanthine + 5-Phospho-alpha-D-ribose 1-diphosphate (R02142, EC 2.4.2.8). Catalysed by hypoxanthine phosphoribosyltransferase: hpt.
- Tetrahydrofolate <=> 10-Formyltetrahydrofolate. 10-Formyltetrahydrofolate + H2O <=> Formate + Tetrahydrofolate (R00944, EC 3.5.1.10). Catalysed by formyltetrahydrofolate deformylase: purU_1 (DSM107133_03983), purU_2 (DSM107133_04037).
- L-Methionine <=> Methanethiol. O-Acetyl-L-homoserine + Methanethiol <=> L-Methionine + Acetate (R00651, EC 2.5.1.49). Catalysed by O-acetylhomoserine (thiol)-lyase: mgl_2 (DSM107133_02641).
- AMP <=> Adenine. AMP + Diphosphate <=> Adenine + 5-Phospho-alpha-D-ribose 1-diphosphate (R00190, EC 2.4.2.7). Catalysed by adenine phosphoribosyltransferase: apt (DSM107133_01377).
- ATP <=> AMP. ATP + H2O <=> AMP + Diphosphate (R00087, EC 3.6.1.9). Catalysed by nucleoside triphosphate diphosphatase: mazG.
- dATP <=> dADP. dATP + Pyruvate <=> dADP + Phosphoenolpyruvate (R01138, EC 2.7.1.40). Catalysed by pyruvate kinase: ttuE.
- 1-(5'-Phosphoribosyl)-5-amino-4-imidazolecarboxamide <=> 5-Amino-4-imidazolecarboxyamide. 1-(5'-Phosphoribosyl)-5-amino-4-imidazolecarboxamide + Diphosphate <=> 5-Amino-4-imidazolecarboxyamide + 5-Phospho-alpha-D-ribose 1-diphosphate (R04378, EC 2.4.2.7). Catalysed by adenine phosphoribosyltransferase: apt.
- Hypoxanthine <=> Adenine. Adenine + H2O <=> Hypoxanthine + Ammonia (R01244, EC 3.5.4.2). Catalysed by adenine deaminase: ade (DSM107133_00200).
- IMP <=> Hypoxanthine. IMP + Diphosphate <=> Hypoxanthine + 5-Phospho-alpha-D-ribose 1-diphosphate (R01132, EC 2.4.2.8). Catalysed by hypoxanthine phosphoribosyltransferase: hpt.
- 3-Methyl-2-oxobutanoic acid <=> [Dihydrolipoyllysine-residue (2-methylpropanoyl)transferase] S-(2-methylpropanoyl)dihydrolipoyllysine. 3-Methyl-2-oxobutanoic acid + Enzyme N6-(lipoyl)lysine <=> [Dihydrolipoyllysine-residue (2-methylpropanoyl)transferase] S-(2-methylpropanoyl)dihydrolipoyllysine + CO2 (R01701, EC 1.2.4.4). Catalysed by 2-oxoisovalerate dehydrogenase E1 component subunit alpha: bkdA1.
- 2-Oxobutanoate <=> 2-(alpha-Hydroxypropyl)thiamine diphosphate. 2-Oxobutanoate + Thiamin diphosphate <=> 2-(alpha-Hydroxypropyl)thiamine diphosphate + CO2 (R10996, EC 1.2.4.4). Catalysed by 2-oxoisovalerate dehydrogenase E1 component subunit alpha: bkdA1.
- 2-(alpha-Hydroxypropyl)thiamine diphosphate <=> Enzyme N6-(S-propyldihydrolipoyl)lysine. 2-(alpha-Hydroxypropyl)thiamine diphosphate + Enzyme N6-(lipoyl)lysine <=> Enzyme N6-(S-propyldihydrolipoyl)lysine + Thiamin diphosphate (R10997, EC 1.2.4.4). Catalysed by 2-oxoisovalerate dehydrogenase E1 component subunit alpha: bkdA1.
- (S)-3-Methyl-2-oxopentanoic acid <=> [Dihydrolipoyllysine-residue (2-methylpropanoyl)transferase] S-(2-methylbutanoyl)dihydrolipoyllysine. (S)-3-Methyl-2-oxopentanoic acid + Enzyme N6-(lipoyl)lysine <=> [Dihydrolipoyllysine-residue (2-methylpropanoyl)transferase] S-(2-methylbutanoyl)dihydrolipoyllysine + CO2 (R04225, EC 1.2.4.4). Catalysed by 2-oxoisovalerate dehydrogenase E1 component subunit alpha: bkdA1.
- CTP <=> CMP. CTP + H2O <=> CMP + Diphosphate (R00515, EC 3.6.1.9). Catalysed by nucleoside triphosphate diphosphatase: mazG.
- dCTP <=> dUTP. dCTP + H2O <=> dUTP + Ammonia (R02325, EC 3.5.4.13). Catalysed by dCTP deaminase: dcd_1 (DSM107133_01758).
- dUDP <=> dUMP. ATP + dUMP <=> ADP + dUDP (R02098, EC 2.7.4.9). Catalysed by dTMP kinase: tmk.
- Uroporphyrinogen I <=> Coproporphyrinogen I. Uroporphyrinogen I <=> Coproporphyrinogen I + 4 CO2 (R04972, EC 4.1.1.37). Catalysed by uroporphyrinogen decarboxylase: hemE.
- alpha-D-Ribose 1-phosphate <=> D-Ribose 5-phosphate (R01057, EC 5.4.2.2). Catalysed by phosphoglucomutase: pgm.
- UMP <=> UTP. UTP + H2O <=> UMP + Diphosphate (R00662, EC 3.6.1.9). Catalysed by nucleoside triphosphate diphosphatase: mazG.
- Inositol 1-phosphate <=> myo-Inositol. Inositol 1-phosphate + H2O <=> myo-Inositol + Orthophosphate (R01185, EC 3.1.3.25). Catalysed by myo-inositol-1(or 4)-monophosphatase: suhB_1.
- UDP-glucose <=> D-Glucose 1-phosphate. UDP-glucose + H2O <=> UMP + D-Glucose 1-phosphate (R00287, EC 3.6.1.9). Catalysed by nucleoside triphosphate diphosphatase: mazG.
- (Indol-3-yl)acetamide <=> 3-Indoleacetonitrile. (Indol-3-yl)acetamide <=> 3-Indoleacetonitrile + H2O (R04020, EC 4.2.1.84). Catalysed by nitrile hydratase subunit beta: DSM107133_01186.
- 3-Oxoadipyl-CoA <=> 3-Oxoadipate. Succinyl-CoA + 3-Oxoadipate <=> Succinate + 3-Oxoadipyl-CoA (R02990, EC 2.8.3.6). Catalysed by 3-oxoadipate CoA-transferase, beta subunit: pcaJ (DSM107133_03974).
- Nicotinate D-ribonucleotide <=> Nicotinate. Nicotinate D-ribonucleotide + Diphosphate + ADP + Orthophosphate <=> Nicotinate + 5-Phospho-alpha-D-ribose 1-diphosphate + ATP + H2O + H+ (R01724, EC 6.3.4.21). Catalysed by nicotinate phosphoribosyltransferase: pncB (DSM107133_03550).
- Nicotinate D-ribonucleotide <=> Deamino-NAD+. Deamino-NAD+ + H2O <=> AMP + Nicotinate D-ribonucleotide (R03004, EC 3.6.1.9). Catalysed by nucleoside triphosphate diphosphatase: mazG.
- dGDP <=> dGTP. dGTP + Pyruvate <=> dGDP + Phosphoenolpyruvate (R01858, EC 2.7.1.40). Catalysed by pyruvate kinase: ttuE.
- Links Enzyme N6-(lipoyl)lysine + 4-Methyl-2-oxopentanoate and [Dihydrolipoyllysine-residue (2-methylpropanoyl)transferase] S-(3-methylbutanoyl)dihydrolipoyllysine. 4-Methyl-2-oxopentanoate + Enzyme N6-(lipoyl)lysine <=> [Dihydrolipoyllysine-residue (2-methylpropanoyl)transferase] S-(3-methylbutanoyl)dihydrolipoyllysine + CO2 (R01702, EC 1.2.4.4). Catalysed by 2-oxoisovalerate dehydrogenase E1 component subunit alpha: bkdA1.
- 2,3-Dihydroxytoluene <=> 2-Hydroxy-6-keto-2,4-heptadienoate. 2,3-Dihydroxytoluene + Oxygen <=> 2-Hydroxy-6-keto-2,4-heptadienoate (R04089, EC 1.13.11.2). Catalysed by catechol 2,3-dioxygenase: catE.
- D-Gluconic acid <=> D-Glucono-1,5-lactone. D-Glucono-1,5-lactone + H2O <=> D-Gluconic acid (R01519, EC 3.1.1.17). Catalysed by gluconolactonase: gnl.
- dTTP <=> dTMP. dTTP + H2O <=> dTMP + Diphosphate (R11323, EC 3.6.1.9). Catalysed by nucleoside triphosphate diphosphatase: mazG.
- (S)-Allantoin <=> (R)(-)-Allantoin (R03925, EC 5.1.99.3). Catalysed by allantoin racemase: hyuE (DSM107133_01412).
- Urea <=> HCO3-. Urea + 2 H2O <=> HCO3- + 2 Ammonia (R13420, EC 3.5.1.5). Catalysed by urease subunit alpha: ureC1 (DSM107133_00983); urease subunit gamma: ureA1 (DSM107133_00988).
- S-(Hydroxymethyl)glutathione <=> S-Formylglutathione. S-(Hydroxymethyl)glutathione + NAD+ <=> S-Formylglutathione + NADH + H+ (R06983, EC 1.1.1.284). Catalysed by S-(hydroxymethyl)glutathione dehydrogenase / alcohol dehydrogenase: flhA_1.
- Propanoate <=> Propanoyl-CoA. ATP + Propanoate + CoA <=> AMP + Diphosphate + Propanoyl-CoA (R00925, EC 6.2.1.1, 6.2.1.17). Catalysed by acetyl-CoA synthetase: acsA_1, acsA_3; propionyl-CoA synthetase: acsA_4 (DSM107133_02777).
- myo-Inositol 4-phosphate <=> myo-Inositol. myo-Inositol 4-phosphate + H2O <=> myo-Inositol + Orthophosphate (R01186, EC 3.1.3.25). Catalysed by myo-inositol-1(or 4)-monophosphatase: suhB_1.
- 3,4-Dihydroxymandelaldehyde <=> 3,4-Dihydroxyphenylethyleneglycol. 3,4-Dihydroxyphenylethyleneglycol + NAD+ <=> 3,4-Dihydroxymandelaldehyde + NADH + H+ (R04880, EC 1.1.1.1). Catalysed by S-(hydroxymethyl)glutathione dehydrogenase / alcohol dehydrogenase: flhA_1.
- N-Methylhydantoin <=> N-Carbamoylsarcosine. ATP + N-Methylhydantoin + 2 H2O <=> ADP + Orthophosphate + N-Carbamoylsarcosine (R03187, EC 3.5.2.14). Catalysed by N-methylhydantoinase B: apc4_1 (DSM107133_04214).
- L-Glutamate 5-semialdehyde <=> L-Glutamate. L-Glutamate 5-semialdehyde + NAD+ + H2O <=> L-Glutamate + NADH + H+ (R00245, EC 1.2.1.88). Catalysed by RHH-type transcriptional regulator, proline utilization regulon repressor / proline dehydrogenase / delta 1-pyrroline-5-carboxylate dehydrogenase: putA.
- 1-Aminocyclopropane-1-carboxylate <=> 2-Oxobutanoate. 1-Aminocyclopropane-1-carboxylate + H2O <=> 2-Oxobutanoate + Ammonia (R00997, EC 3.5.99.7). Catalysed by 1-aminocyclopropane-1-carboxylate deaminase: acdS (DSM107133_03774).
- Cys-Gly <=> Glycine + L-Cysteine. Cys-Gly + H2O <=> L-Cysteine + Glycine (R00899, EC 3.4.11.1). Catalysed by leucyl aminopeptidase: pepA_1 (DSM107133_01805), pepA_2 (DSM107133_03495).
- R-S-Cysteinylglycine <=> S-Substituted L-cysteine. R-S-Cysteinylglycine + H2O <=> S-Substituted L-cysteine + Glycine (R04951, EC 3.4.11.1). Catalysed by leucyl aminopeptidase: pepA_1, pepA_2.
- Glutathione disulfide <=> Glutathione. 2 Glutathione + NADP+ <=> Glutathione disulfide + NADPH + H+ (R00115, EC 1.8.1.7). Catalysed by glutathione reductase (NADPH): garB (DSM107133_01199).
- Glutathione <=> 5-Oxoproline + Cys-Gly. Glutathione <=> Cys-Gly + 5-Oxoproline (R11861, EC 4.3.2.7). Catalysed by glutathione-specific gamma-glutamylcyclotransferase: chaC (DSM107133_02848).
- ITP <=> IMP. ITP + H2O <=> IMP + Diphosphate (R00720, EC 3.6.1.66, 3.6.1.8). Catalysed by nucleoside triphosphate diphosphatase: mazG.
- Ethanol <=> Acetaldehyde. Ethanol + NAD+ <=> Acetaldehyde + NADH + H+ (R00754, EC 1.1.1.1). Catalysed by S-(hydroxymethyl)glutathione dehydrogenase / alcohol dehydrogenase: flhA_1.
- O-Acetyl-L-homoserine <=> L-Homocysteine. O-Acetyl-L-homoserine + Hydrogen sulfide <=> L-Homocysteine + Acetate (R01287, EC 2.5.1.49). Catalysed by O-acetylhomoserine (thiol)-lyase: mgl_2.
- Acyl-[acyl-carrier protein] <=> trans-2,3-Dehydroacyl-[acyl-carrier protein]. Acyl-[acyl-carrier protein] + NADP+ <=> trans-2,3-Dehydroacyl-[acyl-carrier protein] + NADPH + H+ (R01404, EC 1.3.1.10). Catalysed by enoyl-[acyl-carrier protein] reductase I: fabI_2, fabI_3.
- O-Acetyl-L-homoserine <=> L-Homocysteine. O-Acetyl-L-homoserine + Thiosulfate + Thioredoxin + H+ <=> L-Homocysteine + Sulfite + Thioredoxin disulfide + Acetate (R02026). Catalysed by O-acetylhomoserine (thiol)-lyase: mgl_2.
- Nicotinamide D-ribonucleotide <=> NAD+. NAD+ + H2O <=> AMP + Nicotinamide D-ribonucleotide (R00103, EC 3.6.1.9). Catalysed by nucleoside triphosphate diphosphatase: mazG.
- (3R)-3-Hydroxyacyl-[acyl-carrier protein] <=> trans-2,3-Dehydroacyl-[acyl-carrier protein]. (3R)-3-Hydroxyacyl-[acyl-carrier protein] <=> trans-2,3-Dehydroacyl-[acyl-carrier protein] + H2O (R10208, EC 4.2.1.59). Catalysed by 3-hydroxyacyl-[acyl-carrier protein] dehydratase / trans-2-decenoyl-[acyl-carrier protein] isomerase: fabA.
- 2',3'-Cyclic AMP <=> 3'-AMP. 2',3'-Cyclic AMP + H2O <=> 3'-AMP (R03537, EC 3.1.4.16). Catalysed by 2',3'-cyclic-nucleotide 2'-phosphodiesterase: ymdB (DSM107133_01046).
- 2',3'-Cyclic UMP <=> 3'-UMP. 2',3'-Cyclic UMP + H2O <=> 3'-UMP (R03538, EC 3.1.4.16). Catalysed by 2',3'-cyclic-nucleotide 2'-phosphodiesterase: ymdB.
- Carbamate <=> Carbamoyl phosphate. ATP + Carbamate <=> ADP + Carbamoyl phosphate (R01395, EC 6.3.5.5). Catalysed by carbamoyl-phosphate synthase large subunit: carB; carbamoyl-phosphate synthase small subunit: carA.
- Glutaminyl-tRNA <=> L-Glutamyl-tRNA(Gln). Glutaminyl-tRNA + L-Glutamate + Orthophosphate + ADP <=> L-Glutamyl-tRNA(Gln) + L-Glutamine + ATP + H2O (R03905, EC 6.3.5.7). Catalysed by aspartyl-tRNA(Asn)/glutamyl-tRNA(Gln) amidotransferase subunit B: gatB (DSM107133_02425).
- 2',3'-Cyclic CMP <=> 3'-CMP. 2',3'-Cyclic CMP + H2O <=> 3'-CMP (R03929, EC 3.1.4.16). Catalysed by 2',3'-cyclic-nucleotide 2'-phosphodiesterase: ymdB.
- 2-Methylbut-2-enoyl-CoA <=> (S)-2-Methylbutanoyl-CoA. (S)-2-Methylbutanoyl-CoA + Acceptor <=> 2-Methylbut-2-enoyl-CoA + Reduced acceptor (R03172, EC 1.3.8.7). Catalysed by acyl-CoA dehydrogenase: mmgC_1, mmgC_2.
- 3-(3-Hydroxyphenyl)propanoic acid <=> 3-(2,3-Dihydroxyphenyl)propanoate. 3-(3-Hydroxyphenyl)propanoic acid + Oxygen + NADH + H+ <=> 3-(2,3-Dihydroxyphenyl)propanoate + H2O + NAD+ (R06786, EC 1.14.13.127). Catalysed by 3-(3-hydroxy-phenyl)propionate hydroxylase: otcC.
- 2',3'-Cyclic GMP <=> Guanosine 3'-phosphate. 2',3'-Cyclic GMP + H2O <=> Guanosine 3'-phosphate (R05135, EC 3.1.4.16). Catalysed by 2',3'-cyclic-nucleotide 2'-phosphodiesterase: ymdB.
- Ethanol <=> Acetaldehyde. Ethanol + 2 Ferricytochrome c <=> 2 Ferrocytochrome c + Acetaldehyde + 2 H+ (R05198, EC 1.1.2.8). Catalysed by alcohol dehydrogenase (cytochrome c): qedA (DSM107133_04452).
- trans-3-Chloroallyl aldehyde <=> trans-3-Chloro-2-propene-1-ol. trans-3-Chloro-2-propene-1-ol + NAD+ <=> trans-3-Chloroallyl aldehyde + NADH + H+ (R05233, EC 1.1.1.1). Catalysed by S-(hydroxymethyl)glutathione dehydrogenase / alcohol dehydrogenase: flhA_1.
- cis-3-Chloroallyl aldehyde <=> cis-3-Chloro-2-propene-1-ol. cis-3-Chloro-2-propene-1-ol + NAD+ <=> cis-3-Chloroallyl aldehyde + NADH + H+ (R05234, EC 1.1.1.1). Catalysed by S-(hydroxymethyl)glutathione dehydrogenase / alcohol dehydrogenase: flhA_1.
- Chloroacetaldehyde <=> 2-Chloroethanol. 2-Chloroethanol + 2 Ferricytochrome c <=> Chloroacetaldehyde + 2 Ferrocytochrome c + 2 H+ (R05285, EC 1.1.2.8). Catalysed by alcohol dehydrogenase (cytochrome c): qedA.
- Adipyl-CoA <=> 5-Carboxy-2-pentenoyl-CoA. Adipyl-CoA + FAD <=> 5-Carboxy-2-pentenoyl-CoA + FADH2 (R06943, EC 1.3.99.-). Catalysed by acyl-CoA dehydrogenase: mmgC_9 (DSM107133_04898).
- 4-Chlorocatechol <=> 5-Chloro-2-hydroxymuconic semialdehyde. 4-Chlorocatechol + Oxygen <=> 5-Chloro-2-hydroxymuconic semialdehyde (R05406, EC 1.13.11.2). Catalysed by catechol 2,3-dioxygenase: catE.
- (S)-2-Aminobutanoate <=> gamma-L-Glutamyl-L-2-aminobutyrate. ATP + L-Glutamate + (S)-2-Aminobutanoate <=> ADP + Orthophosphate + gamma-L-Glutamyl-L-2-aminobutyrate (R10993, EC 6.3.2.2). Catalysed by glutamate---cysteine ligase: egtA.
- gamma-L-Glutamyl-L-2-aminobutyrate <=> Ophthalmate. ATP + gamma-L-Glutamyl-L-2-aminobutyrate + Glycine <=> ADP + Orthophosphate + Ophthalmate (R10994, EC 6.3.2.3). Catalysed by glutathione synthase: gshB.
- Acyl-[acyl-carrier protein] + Malonyl-[acyl-carrier protein] <=> 3-Oxoacyl-[acyl-carrier protein] + CO2 + Acyl-carrier protein (R02768, EC 2.3.1.179, 2.3.1.41). Catalysed by 3-oxoacyl-[acyl-carrier-protein] synthase I: fabB; 3-oxoacyl-[acyl-carrier-protein] synthase II: fabF_1.

## Other genes on the map
- petB (DSM107133_00231): ubiquinol-cytochrome c reductase cytochrome b subunit [K00412]
- atpE_2 (DSM107133_03170): F-type H+-transporting ATPase subunit c [K02110]
- atpA_3 (DSM107133_02839): F-type H+/Na+-transporting ATPase subunit alpha [K02111; EC 7.1.2.2, 7.2.2.1]
- atpD_2 (DSM107133_02837): F-type H+/Na+-transporting ATPase subunit beta [K02112; EC 7.1.2.2, 7.2.2.1]
- atpC (DSM107133_02836): F-type H+-transporting ATPase subunit epsilon [K02114]
- ftsI (DSM107133_02458): cell division protein FtsI (penicillin-binding protein 3) [K03587; EC 3.4.16.4]
- pvdA (DSM107133_04013): L-ornithine N5-monooxygenase [K10531; EC 1.14.13.195, 1.14.13.196]

## Modules complete in this genome
- De novo purine biosynthesis, PRPP + glutamine => IMP (M00048)
- Adenine ribonucleotide biosynthesis, IMP => ADP,ATP (M00049)
- Citrate cycle, first carbon oxidation, oxaloacetate => 2-oxoglutarate (M00010)
- PRPP biosynthesis, ribose-5P => PRPP (M00005)
- Glutathione biosynthesis, glutamate => glutathione (M00118)
- Cytochrome bc1 complex respiratory unit (M00151)
- Isoleucine biosynthesis, threonine => 2-oxobutanoate => isoleucine (M00570)
- F-type ATPase, prokaryotes and chloroplasts (M00157)
- Proline degradation, proline => glutamate (M00970)
- UDP-GlcNAc biosynthesis, prokaryotes, Fru-6P => UDP-GlcNAc (M00909)
- UDP-MurNAc biosynthesis, Fru-6P => UDP-MurNAc (M00995)
- PreQ1 biosynthesis, GTP => 7-Aminomethyl-7-deazaguanine (M00988)
- UDP-GlcA/GalA biosynthesis, UDP-Glc => UDP-GlcA => UDP-GalA (M00999)
